Transport, endoplasmic reticular in Mus musculus (part 1 of 2)
Subsystem of Mus musculus (SchroederLabWSU/ecMMU1868-TPS), a genome-scale metabolic model of Mus musculus. It holds 367 reactions and 16 genes.

reaction | equation | compartment | EC | gene rule | PMID
Transport of 12 Hydroxy Arachidonic Acid, Endoplasmatic Reticulum, Active Transport | 12 Hydroxy Arachidonic Acid [endoplasmic_reticulum] + ATP [endoplasmic_reticulum] + H2O [endoplasmic_reticulum] => 12 Hydroxy Arachidonic Acid [cytoplasm] + ADP [endoplasmic_reticulum] + H+ [endoplasmic_reticulum] + Orthophosphate [endoplasmic_reticulum] | several | - | - | -
Transport of 18 Hydroxy Arachidonic Acid, Endoplasmatic Reticulum, Active Transport | 18 Hydroxy Arachidonic Acid [endoplasmic_reticulum] + ATP [endoplasmic_reticulum] + H2O [endoplasmic_reticulum] => 18 Hydroxy Arachidonic Acid [cytoplasm] + ADP [endoplasmic_reticulum] + H+ [endoplasmic_reticulum] + Orthophosphate [endoplasmic_reticulum] | several | - | - | -
Transport of 5Alpha-Androstane-3, 17-Dione, Endoplasmatic Reticulum | 5Alpha-Androstane-3,17-Dione [endoplasmic_reticulum] + ATP [cytoplasm] + H2O [cytoplasm] => ADP [cytoplasm] + 5Alpha-Androstane-3,17-Dione [cytoplasm] + H+ [cytoplasm] + Orthophosphate [cytoplasm] | several | - | - | -
ADP/ATP transporter, endoplasmic reticulum | ADP [endoplasmic_reticulum] + ATP [cytoplasm] => ADP [cytoplasm] + ATP [endoplasmic_reticulum] | several | 2.7.4.6 | - | -
ADP/ATP transporter, endoplasmic reticulum (reversible) | ADP [cytoplasm] + ATP [endoplasmic_reticulum] => ADP [endoplasmic_reticulum] + ATP [cytoplasm] | several | 2.7.4.6 | - | -
AMP/ATP transporter, endoplasmic reticulum | AMP [endoplasmic_reticulum] + ATP [cytoplasm] => AMP [cytoplasm] + ATP [endoplasmic_reticulum] | several | - | - | -
AMP/ATP transporter, endoplasmic reticulum (reversible) | AMP [cytoplasm] + ATP [endoplasmic_reticulum] => AMP [endoplasmic_reticulum] + ATP [cytoplasm] | several | - | - | -
Transport of 15(R)-HEPE, Endoplasmatic Reticulum, Active Transport | 15R-Hydroxy-5Z,8Z,11Z,13E,17Z-Eicosapentaenoic Acid [endoplasmic_reticulum] + ATP [endoplasmic_reticulum] + H2O [endoplasmic_reticulum] => 15R-Hydroxy-5Z,8Z,11Z,13E,17Z-Eicosapentaenoic Acid [cytoplasm] + ADP [endoplasmic_reticulum] + H+ [endoplasmic_reticulum] + Orthophosphate [endoplasmic_reticulum] | several | - | - | -
CO2 endoplasmic reticular transport via diffusion | CO2 [cytoplasm] => CO2 [endoplasmic_reticulum] | several | - | - | -
CO2 endoplasmic reticular transport via diffusion (reversible) | CO2 [endoplasmic_reticulum] => CO2 [cytoplasm] | several | - | - | -
COA transporter, endoplasmic reticulum | CoA [cytoplasm] => CoA [endoplasmic_reticulum] | several | - | - | -
COA transporter, endoplasmic reticulum (reversible) | CoA [endoplasmic_reticulum] => CoA [cytoplasm] | several | - | - | -
Diacylglycerol ER export | Diglyceride [endoplasmic_reticulum] => Diglyceride [cytoplasm] | several | - | - | -
Dihydroceramide Transport, Endoplasmatic Reticulum | Dihydroceramide [cytoplasm] => Dihydroceramide [endoplasmic_reticulum] | several | - | - | -
Transport of Desmosterol, Endoplasmatic Reticulum, within Lipoproteins | Desmosterol [endoplasmic_reticulum] => Desmosterol [cytoplasm] | several | - | - | -
Transport of 16Alpha-Hydroxydehydroepiandrosterone, Endoplasmatic Reticulum | ATP [cytoplasm] + 16Alpha-Hydroxydehydroepiandrosterone [endoplasmic_reticulum] + H2O [cytoplasm] => ADP [cytoplasm] + 16Alpha-Hydroxydehydroepiandrosterone [cytoplasm] + H+ [cytoplasm] + Orthophosphate [cytoplasm] | several | - | - | -
FADH2 transporter, endoplasmic reticulum | FADH2 [cytoplasm] => FADH2 [endoplasmic_reticulum] | several | - | - | -
FAD transporter, endoplasmic reticulum | FAD [endoplasmic_reticulum] => FAD [cytoplasm] | several | - | - | -
Glucosaminyl-acylphosphatidylinositol ER flippase | Glucosaminyl-Acylphosphatidylinositol [cytoplasm] => Glucosaminyl-Acylphosphatidylinositol [endoplasmic_reticulum] | several | - | - | -
Glucuronate endoplasmic reticular transport | D-Glucuronate [cytoplasm] => D-Glucuronate [endoplasmic_reticulum] | several | - | - | -
Gulonolactone endoplasmic reticular transport | L-Gulono-1,4-Lactone [cytoplasm] => L-Gulono-1,4-Lactone [endoplasmic_reticulum] | several | - | - | -
L-gulonate endoplasmic reticular export | L-Gulonate [endoplasmic_reticulum] => L-Gulonate [cytoplasm] | several | - | - | -
H2O endoplasmic reticulum transport | H2O [cytoplasm] => H2O [endoplasmic_reticulum] | several | - | - | -
H2O endoplasmic reticulum transport (reversible) | H2O [endoplasmic_reticulum] => H2O [cytoplasm] | several | - | - | -
Transport of Cholesterol-Ester-Palm, Endoplasmatic Reticulum, within Lipoproteins | Cholest-5-En-3Beta-Yl Hexadecanoate [endoplasmic_reticulum] => Cholest-5-En-3Beta-Yl Hexadecanoate [cytoplasm] | several | - | - | -
HMR 0966 | 5-Hydroxyeicosatetraenoate [cytoplasm] => 5-Hydroxyeicosatetraenoate [endoplasmic_reticulum] | several | - | - | -
HMR 7257 | Dolichyl Phosphate [endoplasmic_reticulum] => Dolichyl Phosphate [cytoplasm] | several | - | - | -
HMR 9625 | 1,2-Diacylglycerol-Ld-Pe-Pool [endoplasmic_reticulum] => 1,2-Diacylglycerol-Ld-Pe-Pool [cytoplasm] | several | - | - | -
H transporter, endoplasmic reticulum | H+ [cytoplasm] => H+ [endoplasmic_reticulum] | several | - | - | -
H transporter, endoplasmic reticulum (reversible) | H+ [endoplasmic_reticulum] => H+ [cytoplasm] | several | - | - | -
Transport of Lanosterol, Endoplasmic Reticulum | Lanosterol [endoplasmic_reticulum] => Lanosterol [cytoplasm] | several | - | - | -
NADH transporter, endoplasmic reticulum | NADH [cytoplasm] => NADH [endoplasmic_reticulum] | several | - | - | -
NADPH transporter, endoplasmic reticulum | NADPH [cytoplasm] => NADPH [endoplasmic_reticulum] | several | - | - | -
NADP transporter, endoplasmic reticulum | NADP+ [endoplasmic_reticulum] => NADP+ [cytoplasm] | several | - | - | -
NAD transporter, endoplasmic reticulum | NAD+ [endoplasmic_reticulum] => NAD+ [cytoplasm] | several | - | - | -
Ammonia Er Transport, Diffusion | Ammonium [cytoplasm] => Ammonium [endoplasmic_reticulum] | several | - | - | -
Ammonia Er Transport, Diffusion (reversible) | Ammonium [endoplasmic_reticulum] => Ammonium [cytoplasm] | several | - | - | -
O2  transport  endoplasmic reticulum | Oxygen [cytoplasm] => Oxygen [endoplasmic_reticulum] | several | - | - | -
O2  transport  endoplasmic reticulum (reversible) | Oxygen [endoplasmic_reticulum] => Oxygen [cytoplasm] | several | - | - | -
Phytoceramide Transport, Endoplasmatic Reticulum | Phytoceramide [cytoplasm] => Phytoceramide [endoplasmic_reticulum] | several | - | - | -
Phytosphingosine Transport, from Er to Cytosol (Flippase?) | Phytosphingosine [endoplasmic_reticulum] => Phytosphingosine [cytoplasm] | several | - | - | -
Phosphate transport, endoplasmic reticulum | Orthophosphate [endoplasmic_reticulum] => Orthophosphate [cytoplasm] | several | - | Slc37a4 | -
Phosphate transport, endoplasmic reticulum (reversible) | Orthophosphate [cytoplasm] => Orthophosphate [endoplasmic_reticulum] | several | - | Slc37a4 | -
Diphosphate transporter, endoplasmic reticulum | Diphosphate [cytoplasm] => Diphosphate [endoplasmic_reticulum] | several | - | - | -
Diphosphate transporter, endoplasmic reticulum (reversible) | Diphosphate [endoplasmic_reticulum] => Diphosphate [cytoplasm] | several | - | - | -
Retinoyl glucuronide efflux (13-cis) from ER | 13-Cis-Retinoyl Glucuronide [endoplasmic_reticulum] => 13-Cis-Retinoyl Glucuronide [cytoplasm] | several | - | - | -
Retinoyl glucuronide efflux (13-cis) | 13-Cis-Retinoyl Glucuronide [cytoplasm] => 13-Cis-Retinoyl Glucuronide [extracellular] | several | - | - | -
Retinoyl glucuronide efflux from ER | Retinoyl Glucuronide [endoplasmic_reticulum] => Retinoyl Glucuronide [cytoplasm] | several | - | - | -
Retinoic acid transport in ER | All-Trans-Retinoate [cytoplasm] => All-Trans-Retinoate [endoplasmic_reticulum] | several | - | - | -
Retinoic acid transport in ER (13-cis) | 13-Cis-Retinoate [cytoplasm] => 13-Cis-Retinoate [endoplasmic_reticulum] | several | - | - | -
Squalene endoplamic reticular transport | Squalene [endoplasmic_reticulum] => Squalene [cytoplasm] | several | - | - | -
UDPgalactose Transport, Endoplasmatic Reticulum | Uridine-5'-Diphosphate-D-Galactose [cytoplasm] => Uridine-5'-Diphosphate-D-Galactose [endoplasmic_reticulum] | several | - | - | -
Transport of W-Hydroxyl Arachidonic Acid, Intracellular | ATP [endoplasmic_reticulum] + H2O [endoplasmic_reticulum] + W-Hydroxyl Arachidonic Acid [endoplasmic_reticulum] => ADP [endoplasmic_reticulum] + H+ [endoplasmic_reticulum] + Orthophosphate [endoplasmic_reticulum] + W-Hydroxyl Arachidonic Acid [cytoplasm] | several | - | - | -
Transport of (24S)-24-Hydroxycholesterol, Endoplasmatic Reticulum, within Lipoproteins | (24S)-24-Hydroxycholesterol [endoplasmic_reticulum] => (24S)-24-Hydroxycholesterol [cytoplasm] | several | - | - | -
Transport of 25-Hydroxycholesterol, Endoplasmatic Reticulum, within Lipoproteins | 25-Hydroxycholesterol [endoplasmic_reticulum] => 25-Hydroxycholesterol [cytoplasm] | several | - | - | -
Transport reaction | Myo-Inositol [cytoplasm] => Myo-Inositol [endoplasmic_reticulum] | several | - | - | -
Transport reaction | Arachidonate [lysosome] => Arachidonate [endoplasmic_reticulum] | several | - | - | -
Intracellular transport (reversible) | Arachidonate [endoplasmic_reticulum] => Arachidonate [cytoplasm] | several | - | - | -
Intracellular transport | Arachidonate [cytoplasm] => Arachidonate [endoplasmic_reticulum] | several | - | - | -
Utilized transport (reversible) | Arachidonate [endoplasmic_reticulum] + L-Carnitine [cytoplasm] => Arachidonate [cytoplasm] + L-Carnitine [endoplasmic_reticulum] | several | - | - | -
Utilized transport | Arachidonate [cytoplasm] + L-Carnitine [endoplasmic_reticulum] => Arachidonate [endoplasmic_reticulum] + L-Carnitine [cytoplasm] | several | - | - | -
HMR 2817 | L-Carnitine [cytoplasm] + O-Octadecanoyl-R-Carnitine [endoplasmic_reticulum] => L-Carnitine [endoplasmic_reticulum] + O-Octadecanoyl-R-Carnitine [cytoplasm] | several | - | Slc22a5 | -
HMR 2817 (reversible) | L-Carnitine [endoplasmic_reticulum] + O-Octadecanoyl-R-Carnitine [cytoplasm] => L-Carnitine [cytoplasm] + O-Octadecanoyl-R-Carnitine [endoplasmic_reticulum] | several | - | Slc22a5 | -
HMR 2821 | L-Carnitine [cytoplasm] + L-Oleoylcarnitine [endoplasmic_reticulum] => L-Carnitine [endoplasmic_reticulum] + L-Oleoylcarnitine [cytoplasm] | several | - | Slc22a5 | -
Carnitine O-Acetyltransferase (reversible) | L-Carnitine + Stearoyl Coenzyme A (N-C18:0 Coenzyme A) => CoA + O-Octadecanoyl-R-Carnitine | endoplasmic_reticulum | - | Crat | -
Carnitine O-Acetyltransferase | CoA + O-Octadecanoyl-R-Carnitine => L-Carnitine + Stearoyl Coenzyme A (N-C18:0 Coenzyme A) | endoplasmic_reticulum | - | Crat | -
HMR 2821 (reversible) | L-Carnitine [endoplasmic_reticulum] + L-Oleoylcarnitine [cytoplasm] => L-Carnitine [cytoplasm] + L-Oleoylcarnitine [endoplasmic_reticulum] | several | - | Slc22a5 | -
HMR 2851 | Docosanoylcarnitine [endoplasmic_reticulum] + L-Carnitine [cytoplasm] => Docosanoylcarnitine [cytoplasm] + L-Carnitine [endoplasmic_reticulum] | several | - | Slc22a5 | -
HMR 2851 (reversible) | Docosanoylcarnitine [cytoplasm] + L-Carnitine [endoplasmic_reticulum] => Docosanoylcarnitine [endoplasmic_reticulum] + L-Carnitine [cytoplasm] | several | - | Slc22a5 | -
Carnitine O-Acetyltransferase | Docosanoylcarnitine + CoA => L-Carnitine + Docosanoyl Coenzyme A | endoplasmic_reticulum | - | Crat | -
Carnitine O-Acetyltransferase (reversible) | L-Carnitine + Octadecenoyl Coenzyme A (N-C18:1 Coenzyme A) => CoA + L-Oleoylcarnitine | endoplasmic_reticulum | - | Crat | -
Carnitine O-Acetyltransferase | CoA + L-Oleoylcarnitine => L-Carnitine + Octadecenoyl Coenzyme A (N-C18:1 Coenzyme A) | endoplasmic_reticulum | - | Crat | -
Carnitine O-Acetyltransferase (reversible) | L-Carnitine + Docosanoyl Coenzyme A => Docosanoylcarnitine + CoA | endoplasmic_reticulum | - | Crat | -
HMR 2857 (reversible) | Octadecatrienoylcarnitine [cytoplasm] + L-Carnitine [endoplasmic_reticulum] => Octadecatrienoylcarnitine [endoplasmic_reticulum] + L-Carnitine [cytoplasm] | several | - | Slc22a5 | -
HMR 2857 | Octadecatrienoylcarnitine [endoplasmic_reticulum] + L-Carnitine [cytoplasm] => Octadecatrienoylcarnitine [cytoplasm] + L-Carnitine [endoplasmic_reticulum] | several | - | Slc22a5 | -
Carnitine O-Acetyltransferase (reversible) | L-Carnitine + Alpha-Linolenoyl Coenzyme A => Octadecatrienoylcarnitine + CoA | endoplasmic_reticulum | - | Crat | -
Carnitine O-Acetyltransferase | Octadecatrienoylcarnitine + CoA => L-Carnitine + Alpha-Linolenoyl Coenzyme A | endoplasmic_reticulum | - | Crat | -
HMR 2861 | L-Carnitine [endoplasmic_reticulum] + 6Z,9Z,12Z,15Z-Octadecatetraenoylcarnitine [cytoplasm] => L-Carnitine [cytoplasm] + 6Z,9Z,12Z,15Z-Octadecatetraenoylcarnitine [endoplasmic_reticulum] | several | - | Slc22a5 | -
HMR 2861 (reversible) | L-Carnitine [cytoplasm] + 6Z,9Z,12Z,15Z-Octadecatetraenoylcarnitine [endoplasmic_reticulum] => L-Carnitine [endoplasmic_reticulum] + 6Z,9Z,12Z,15Z-Octadecatetraenoylcarnitine [cytoplasm] | several | - | Slc22a5 | -
Carnitine O-Acetyltransferase | L-Carnitine + Stearidonoyl Coenzyme A => CoA + 6Z,9Z,12Z,15Z-Octadecatetraenoylcarnitine | endoplasmic_reticulum | - | Crat | -
Carnitine O-Acetyltransferase (reversible) | CoA + 6Z,9Z,12Z,15Z-Octadecatetraenoylcarnitine => L-Carnitine + Stearidonoyl Coenzyme A | endoplasmic_reticulum | - | Crat | -
HMR 2865 | L-Carnitine [endoplasmic_reticulum] + 5Z,8Z,11Z,14Z,17Z-Eicosapentaenoylcarnitine [cytoplasm] => L-Carnitine [cytoplasm] + 5Z,8Z,11Z,14Z,17Z-Eicosapentaenoylcarnitine [endoplasmic_reticulum] | several | - | Slc22a5 | -
HMR 2865 (reversible) | L-Carnitine [cytoplasm] + 5Z,8Z,11Z,14Z,17Z-Eicosapentaenoylcarnitine [endoplasmic_reticulum] => L-Carnitine [endoplasmic_reticulum] + 5Z,8Z,11Z,14Z,17Z-Eicosapentaenoylcarnitine [cytoplasm] | several | - | Slc22a5 | -
Carnitine O-Acetyltransferase | L-Carnitine + Eicosa-5,8,11,14,17-All-Cis-Pentaenoyl Coenzyme A => CoA + 5Z,8Z,11Z,14Z,17Z-Eicosapentaenoylcarnitine | endoplasmic_reticulum | - | Crat | -
Carnitine O-Acetyltransferase (reversible) | CoA + 5Z,8Z,11Z,14Z,17Z-Eicosapentaenoylcarnitine => L-Carnitine + Eicosa-5,8,11,14,17-All-Cis-Pentaenoyl Coenzyme A | endoplasmic_reticulum | - | Crat | -
HMR 2884 (reversible) | L-Carnitine [endoplasmic_reticulum] + Gamma-Linolenoylcarnitine [cytoplasm] => L-Carnitine [cytoplasm] + Gamma-Linolenoylcarnitine [endoplasmic_reticulum] | several | - | Slc22a5 | -
HMR 2884 | L-Carnitine [cytoplasm] + Gamma-Linolenoylcarnitine [endoplasmic_reticulum] => L-Carnitine [endoplasmic_reticulum] + Gamma-Linolenoylcarnitine [cytoplasm] | several | - | Slc22a5 | -
Carnitine O-Acetyltransferase (reversible) | L-Carnitine + Gamma-Linolenoyl Coenzyme A => CoA + Gamma-Linolenoylcarnitine | endoplasmic_reticulum | - | Crat | -
Carnitine O-Acetyltransferase | CoA + Gamma-Linolenoylcarnitine => L-Carnitine + Gamma-Linolenoyl Coenzyme A | endoplasmic_reticulum | - | Crat | -
HMR 2888 (reversible) | L-Carnitine [endoplasmic_reticulum] + 8Z,11Z,14Z-Eicosatrienoylcarnitine [cytoplasm] => L-Carnitine [cytoplasm] + 8Z,11Z,14Z-Eicosatrienoylcarnitine [endoplasmic_reticulum] | several | - | Slc22a5 | -
HMR 2888 | L-Carnitine [cytoplasm] + 8Z,11Z,14Z-Eicosatrienoylcarnitine [endoplasmic_reticulum] => L-Carnitine [endoplasmic_reticulum] + 8Z,11Z,14Z-Eicosatrienoylcarnitine [cytoplasm] | several | - | Slc22a5 | -
Carnitine O-Acetyltransferase (reversible) | L-Carnitine + Dihomo-Gamma-Linolenyl Coenzyme A => CoA + 8Z,11Z,14Z-Eicosatrienoylcarnitine | endoplasmic_reticulum | - | Crat | -
Carnitine O-Acetyltransferase | CoA + 8Z,11Z,14Z-Eicosatrienoylcarnitine => L-Carnitine + Dihomo-Gamma-Linolenyl Coenzyme A | endoplasmic_reticulum | - | Crat | -
Active transport (reversible) | L-Carnitine [endoplasmic_reticulum] => L-Carnitine [cytoplasm] | several | - | - | -
Active transport | L-Carnitine [cytoplasm] => L-Carnitine [endoplasmic_reticulum] | several | - | - | -
Mitochondrial Carrier (MC) TCDB:2.A.29.8.3 (reversible) | O-Acetylcarnitine [cytoplasm] + L-Carnitine [endoplasmic_reticulum] => O-Acetylcarnitine [endoplasmic_reticulum] + L-Carnitine [cytoplasm] | several | - | Slc25a20 | -
Mitochondrial Carrier (MC) TCDB:2.A.29.8.3 | O-Acetylcarnitine [endoplasmic_reticulum] + L-Carnitine [cytoplasm] => O-Acetylcarnitine [cytoplasm] + L-Carnitine [endoplasmic_reticulum] | several | - | Slc25a20 | -
Facilitated diffusion (reversible) | L-Carnitine [endoplasmic_reticulum] + L-Palmitoylcarnitine [cytoplasm] => L-Carnitine [cytoplasm] + L-Palmitoylcarnitine [endoplasmic_reticulum] | several | - | - | -
Facilitated diffusion | L-Carnitine [cytoplasm] + L-Palmitoylcarnitine [endoplasmic_reticulum] => L-Carnitine [endoplasmic_reticulum] + L-Palmitoylcarnitine [cytoplasm] | several | - | - | -
Utilized transport | L-Carnitine [endoplasmic_reticulum] + Hexadecanoate (N-C16:0) [cytoplasm] => L-Carnitine [cytoplasm] + Hexadecanoate (N-C16:0) [endoplasmic_reticulum] | several | - | - | -
Facilitated diffusion | L-Carnitine [cytoplasm] + Palmitoleoyl-Carnitine [endoplasmic_reticulum] => L-Carnitine [endoplasmic_reticulum] + Palmitoleoyl-Carnitine [cytoplasm] | several | - | - | -
Utilized transport | L-Carnitine [endoplasmic_reticulum] + Octadecenoate (N-C18:1) [cytoplasm] => L-Carnitine [cytoplasm] + Octadecenoate (N-C18:1) [endoplasmic_reticulum] | several | - | - | -
Facilitated diffusion | L-Carnitine [cytoplasm] + Linoleyl Carnitine [endoplasmic_reticulum] => L-Carnitine [endoplasmic_reticulum] + Linoleyl Carnitine [cytoplasm] | several | - | - | -
Utilized transport | L-Carnitine [endoplasmic_reticulum] + Stearidonic Acid C18:4, N-3 [cytoplasm] => L-Carnitine [cytoplasm] + Stearidonic Acid C18:4, N-3 [endoplasmic_reticulum] | several | - | - | -
Utilized transport (reversible) | L-Carnitine [cytoplasm] + Hexadecanoate (N-C16:0) [endoplasmic_reticulum] => L-Carnitine [endoplasmic_reticulum] + Hexadecanoate (N-C16:0) [cytoplasm] | several | - | - | -
Utilized transport | L-Carnitine [endoplasmic_reticulum] + Linoleate [cytoplasm] => L-Carnitine [cytoplasm] + Linoleate [endoplasmic_reticulum] | several | - | - | -
Utilized transport (reversible) | L-Carnitine [cytoplasm] + Octadecenoate (N-C18:1) [endoplasmic_reticulum] => L-Carnitine [endoplasmic_reticulum] + Octadecenoate (N-C18:1) [cytoplasm] | several | - | - | -
Utilized transport | L-Carnitine [endoplasmic_reticulum] + Hexadecenoate (N-C16:1) [cytoplasm] => L-Carnitine [cytoplasm] + Hexadecenoate (N-C16:1) [endoplasmic_reticulum] | several | - | - | -
Utilized transport (reversible) | L-Carnitine [cytoplasm] + Stearidonic Acid C18:4, N-3 [endoplasmic_reticulum] => L-Carnitine [endoplasmic_reticulum] + Stearidonic Acid C18:4, N-3 [cytoplasm] | several | - | - | -
Utilized transport (reversible) | L-Carnitine [cytoplasm] + Linoleate [endoplasmic_reticulum] => L-Carnitine [endoplasmic_reticulum] + Linoleate [cytoplasm] | several | - | - | -
Utilized transport | L-Carnitine [cytoplasm] + Gamma-Linolenate [endoplasmic_reticulum] => L-Carnitine [endoplasmic_reticulum] + Gamma-Linolenate [cytoplasm] | several | - | - | -
Utilized transport | L-Carnitine [cytoplasm] + Alpha-Linolenate [endoplasmic_reticulum] => L-Carnitine [endoplasmic_reticulum] + Alpha-Linolenate [cytoplasm] | several | - | - | -
Utilized transport (reversible) | L-Carnitine [cytoplasm] + Hexadecenoate (N-C16:1) [endoplasmic_reticulum] => L-Carnitine [endoplasmic_reticulum] + Hexadecenoate (N-C16:1) [cytoplasm] | several | - | - | -
Utilized transport | L-Carnitine [cytoplasm] + Dihomo-Gamma-Linolenate [endoplasmic_reticulum] => L-Carnitine [endoplasmic_reticulum] + Dihomo-Gamma-Linolenate [cytoplasm] | several | - | - | -
Transport of octadecenoyl coA into the enterocytes | 2 Octadecenoate (N-C18:1) [cytoplasm] => 2 Octadecenoate (N-C18:1) [endoplasmic_reticulum] | several | - | Fabp1 | -
Transport of octadecenoyl coA into the enterocytes (reversible) | 2 Octadecenoate (N-C18:1) [endoplasmic_reticulum] => 2 Octadecenoate (N-C18:1) [cytoplasm] | several | - | Fabp1 | -
Palmitate ER export | Hexadecanoate (N-C16:0) [endoplasmic_reticulum] => Hexadecanoate (N-C16:0) [cytoplasm] | several | - | - | -
Utilized transport (reversible) | Dihomo-Gamma-Linolenyl Coenzyme A [endoplasmic_reticulum] => Dihomo-Gamma-Linolenyl Coenzyme A [cytoplasm] | several | - | - | -
Utilized transport | Dihomo-Gamma-Linolenyl Coenzyme A [cytoplasm] => Dihomo-Gamma-Linolenyl Coenzyme A [endoplasmic_reticulum] | several | - | - | -
Utilized transport (reversible) | Gamma-Linolenoyl Coenzyme A [endoplasmic_reticulum] => Gamma-Linolenoyl Coenzyme A [cytoplasm] | several | - | - | -
Utilized transport | Gamma-Linolenoyl Coenzyme A [cytoplasm] => Gamma-Linolenoyl Coenzyme A [endoplasmic_reticulum] | several | - | - | -
Transport Reaction | Hexadecanoate (N-C16:0) [lysosome] => Hexadecanoate (N-C16:0) [endoplasmic_reticulum] | several | - | - | -
Postulated transport reaction | N-Acetyl-D-Mannosamine [endoplasmic_reticulum] => N-Acetyl-D-Mannosamine [extracellular] | several | - | - | -
Solute carrier family 27 (fatty acid transporter), member 5 TCDB:4.C.1.1.5 TCDB:4.C.1.1.8 | Stearidonic Acid C18:4, N-3 [lysosome] => Stearidonic Acid C18:4, N-3 [endoplasmic_reticulum] | several | - | Slc27a5 | -
Transport reaction | 3Alpha,7Alpha-Dihydroxy-5Beta-Cholestanate [cytoplasm] => 3Alpha,7Alpha-Dihydroxy-5Beta-Cholestanate [endoplasmic_reticulum] | several | - | - | -
Transport reaction | 3Alpha,7Alpha,12Alpha-Trihydroxy-5Beta-Cholestanoate [cytoplasm] => 3Alpha,7Alpha,12Alpha-Trihydroxy-5Beta-Cholestanoate [endoplasmic_reticulum] | several | - | - | -
Vesicular transport | Hexadecenoate (N-C16:1) [lysosome] => Hexadecenoate (N-C16:1) [endoplasmic_reticulum] | several | - | - | -
ATP-binding Cassette (ABC) TCDB:3.A.1.208.8 | Sulfotaurolithocholate [cytoplasm] + ATP [cytoplasm] + H2O [cytoplasm] => Sulfotaurolithocholate [extracellular] + ADP [cytoplasm] + H+ [cytoplasm] + Orthophosphate [cytoplasm] | several | - | Abcc1 | -
Utilized transport | Sodium [cytoplasm] + Orthophosphate [cytoplasm] => Sodium [endoplasmic_reticulum] + Orthophosphate [endoplasmic_reticulum] | several | - | - | -
Utilized transport (reversible) | Sodium [endoplasmic_reticulum] + Orthophosphate [endoplasmic_reticulum] => Sodium [cytoplasm] + Orthophosphate [cytoplasm] | several | - | - | -
Utilized transport | Orthophosphate [endoplasmic_reticulum] + Diphosphate [cytoplasm] => Orthophosphate [cytoplasm] + Diphosphate [endoplasmic_reticulum] | several | - | - | -
Utilized transport (reversible) | Orthophosphate [cytoplasm] + Diphosphate [endoplasmic_reticulum] => Orthophosphate [endoplasmic_reticulum] + Diphosphate [cytoplasm] | several | - | - | -
11-deoxycortisol intracellular transport | 11-Deoxycortisol [cytoplasm] => 11-Deoxycortisol [endoplasmic_reticulum] | several | - | - | -
11-deoxycortisol intracellular transport (reversible) | 11-Deoxycortisol [endoplasmic_reticulum] => 11-Deoxycortisol [cytoplasm] | several | - | - | -
11-deoxycorticosterone intracellular transport | 11-Deoxycorticosterone [cytoplasm] => 11-Deoxycorticosterone [endoplasmic_reticulum] | several | - | - | -
11-deoxycorticosterone intracellular transport (reversible) | 11-Deoxycorticosterone [endoplasmic_reticulum] => 11-Deoxycorticosterone [cytoplasm] | several | - | - | -
Glucuronidated compound transport | 5Alpha-Dihydrotestosterone Glucuronide [cytoplasm] => 5Alpha-Dihydrotestosterone Glucuronide [endoplasmic_reticulum] | several | - | - | -
Glucuronidated compound transport (reversible) | 5Alpha-Dihydrotestosterone Glucuronide [endoplasmic_reticulum] => 5Alpha-Dihydrotestosterone Glucuronide [cytoplasm] | several | - | - | -
5 alpha dihydrotesterone intracellular transport | 17Beta-Hydroxy-5Alpha-Androstan-3-One [endoplasmic_reticulum] => 17Beta-Hydroxy-5Alpha-Androstan-3-One [cytoplasm] | several | - | - | -
5 alpha dihydrotesterone intracellular transport (reversible) | 17Beta-Hydroxy-5Alpha-Androstan-3-One [cytoplasm] => 17Beta-Hydroxy-5Alpha-Androstan-3-One [endoplasmic_reticulum] | several | - | - | -
Hydroxylated testosterone transport | 6-Beta-Hydroxy Testosterone [cytoplasm] => 6-Beta-Hydroxy Testosterone [endoplasmic_reticulum] | several | - | - | -
Hydroxylated testosterone transport (reversible) | 6-Beta-Hydroxy Testosterone [endoplasmic_reticulum] => 6-Beta-Hydroxy Testosterone [cytoplasm] | several | - | - | -
Cholesterol precursor intracellular transport | Cholesta-5,7-Dien-3Beta-Ol [endoplasmic_reticulum] => Cholesta-5,7-Dien-3Beta-Ol [cytoplasm] | several | - | - | -
Cholesterol precursor intracellular transport (reversible) | Cholesta-5,7-Dien-3Beta-Ol [cytoplasm] => Cholesta-5,7-Dien-3Beta-Ol [endoplasmic_reticulum] | several | - | - | -
Acetaldehyde reversible transport (ER) | Acetaldehyde [endoplasmic_reticulum] => Acetaldehyde [cytoplasm] | several | - | - | -
Acetaldehyde reversible transport (ER) (reversible) | Acetaldehyde [cytoplasm] => Acetaldehyde [endoplasmic_reticulum] | several | - | - | -
Acetyl-coa transport | Acetyl Coenzyme A [cytoplasm] => Acetyl Coenzyme A [endoplasmic_reticulum] | several | - | Slc33a1 | -
Acetyl-coa transport (reversible) | Acetyl Coenzyme A [endoplasmic_reticulum] => Acetyl Coenzyme A [cytoplasm] | several | - | Slc33a1 | -
Glucuronidated compound transport | 3Alpha-Hydroxy-5Beta-Androstan-17-One 3-Glucosiduronic Acid [cytoplasm] => 3Alpha-Hydroxy-5Beta-Androstan-17-One 3-Glucosiduronic Acid [endoplasmic_reticulum] | several | - | - | -
Glucuronidated compound transport (reversible) | 3Alpha-Hydroxy-5Beta-Androstan-17-One 3-Glucosiduronic Acid [endoplasmic_reticulum] => 3Alpha-Hydroxy-5Beta-Androstan-17-One 3-Glucosiduronic Acid [cytoplasm] | several | - | - | -
Transport of 3Alpha-Hydroxy-5Beta-Androstan-17-One, Endoplasmatic Reticulum | 3Alpha-Hydroxy-5Beta-Androstan-17-One [endoplasmic_reticulum] + ATP [cytoplasm] + H2O [cytoplasm] => ADP [cytoplasm] + 3Alpha-Hydroxy-5Beta-Androstan-17-One [cytoplasm] + H+ [cytoplasm] + Orthophosphate [cytoplasm] | several | - | - | -
HMR 9177 | 3Alpha-Hydroxy-5Beta-Androstan-17-One [cytoplasm] => 3Alpha-Hydroxy-5Beta-Androstan-17-One [endoplasmic_reticulum] | several | - | - | -
HMR 9177 (reversible) | 3Alpha-Hydroxy-5Beta-Androstan-17-One [endoplasmic_reticulum] => 3Alpha-Hydroxy-5Beta-Androstan-17-One [cytoplasm] | several | - | - | -
S-Adenosyl-L-homocysteine intracellular diffusion | S-Adenosyl-L-Homocysteine [cytoplasm] => S-Adenosyl-L-Homocysteine [endoplasmic_reticulum] | several | - | - | -
S-Adenosyl-L-homocysteine intracellular diffusion (reversible) | S-Adenosyl-L-Homocysteine [endoplasmic_reticulum] => S-Adenosyl-L-Homocysteine [cytoplasm] | several | - | - | -
S-Adenosyl-L-methionine intracellular diffusion | S-Adenosyl-L-Methionine [cytoplasm] => S-Adenosyl-L-Methionine [endoplasmic_reticulum] | several | - | - | -
S-Adenosyl-L-methionine intracellular diffusion (reversible) | S-Adenosyl-L-Methionine [endoplasmic_reticulum] => S-Adenosyl-L-Methionine [cytoplasm] | several | - | - | -
Glucuronidated compound transport (ER) | Androsterone 3-Glucosiduronic Acid [cytoplasm] => Androsterone 3-Glucosiduronic Acid [endoplasmic_reticulum] | several | - | - | -
Glucuronidated compound transport (ER) (reversible) | Androsterone 3-Glucosiduronic Acid [endoplasmic_reticulum] => Androsterone 3-Glucosiduronic Acid [cytoplasm] | several | - | - | -
Androsterone intracellular transport | Androsterone [endoplasmic_reticulum] => Androsterone [cytoplasm] | several | - | - | -
Androsterone intracellular transport (reversible) | Androsterone [cytoplasm] => Androsterone [endoplasmic_reticulum] | several | - | - | -
Glucuronidated compound transport | Bis(Beta-Glucosyluronate)Bilirubin [cytoplasm] => Bis(Beta-Glucosyluronate)Bilirubin [endoplasmic_reticulum] | several | - | - | -
Glucuronidated compound transport (reversible) | Bis(Beta-Glucosyluronate)Bilirubin [endoplasmic_reticulum] => Bis(Beta-Glucosyluronate)Bilirubin [cytoplasm] | several | - | - | -
Glucuronidated compound transport | Mono(Glucosyluronic Acid)Bilirubin [cytoplasm] => Mono(Glucosyluronic Acid)Bilirubin [endoplasmic_reticulum] | several | - | - | -
Glucuronidated compound transport (reversible) | Mono(Glucosyluronic Acid)Bilirubin [endoplasmic_reticulum] => Mono(Glucosyluronic Acid)Bilirubin [cytoplasm] | several | - | - | -
Lipid, flip-flop intracellular transport | Bilirubin [cytoplasm] => Bilirubin [endoplasmic_reticulum] | several | - | - | -
Lipid, flip-flop intracellular transport (reversible) | Bilirubin [endoplasmic_reticulum] => Bilirubin [cytoplasm] | several | - | - | -
Resistance-Nodulation-Cell Division (RND) TCDB:2.A.65.1.1 | Bilirubin [cytoplasm] + Sodium [cytoplasm] => Bilirubin [endoplasmic_reticulum] + Sodium [endoplasmic_reticulum] | several | - | Cp | -
Resistance-Nodulation-Cell Division (RND) TCDB:2.A.65.1.1 (reversible) | Bilirubin [endoplasmic_reticulum] + Sodium [endoplasmic_reticulum] => Bilirubin [cytoplasm] + Sodium [cytoplasm] | several | - | Cp | -
Benzene transporter, endoplasmic reticulum | Benzoate [cytoplasm] => Benzoate [endoplasmic_reticulum] | several | - | - | -
Benzene transporter, endoplasmic reticulum (reversible) | Benzoate [endoplasmic_reticulum] => Benzoate [cytoplasm] | several | - | - | -
Transport of Lithocholate, Intracellular | Lithocholate [endoplasmic_reticulum] => Lithocholate [cytoplasm] | several | - | - | -
Transport of Lithocholate, Intracellular (reversible) | Lithocholate [cytoplasm] => Lithocholate [endoplasmic_reticulum] | several | - | - | -
Carbamoyl phosphate transport, endoplasmic reticulum | Carbamoyl Phosphate [cytoplasm] + Orthophosphate [cytoplasm] + Diphosphate [cytoplasm] => Carbamoyl Phosphate [endoplasmic_reticulum] + Orthophosphate [endoplasmic_reticulum] + Diphosphate [endoplasmic_reticulum] | several | - | - | -
Carbamoyl phosphate transport, endoplasmic reticulum (reversible) | Carbamoyl Phosphate [endoplasmic_reticulum] + Orthophosphate [endoplasmic_reticulum] + Diphosphate [endoplasmic_reticulum] => Carbamoyl Phosphate [cytoplasm] + Orthophosphate [cytoplasm] + Diphosphate [cytoplasm] | several | - | - | -